Tryptophan metabolism - Mycoplasmoides genitalium M2321
KEGG pathway mgc00380
Organism: Mycoplasmoides genitalium M2321 (Prokaryotes > Bacteria > Mycoplasmatota > Mycoplasmoides)
Derived from the reference map by orthology, which does not show that the pathway is active here.
Only part of this genome's gene assignments is listed here.
Class: Metabolism > Amino acid metabolism

## Reactions
  2-Oxoadipate => Glutaryl-CoA. 2-Oxoadipate + CoA + NAD+ <=> Glutaryl-CoA + CO2 + NADH + H+ (R01933, EC 1.2.1.-). Catalysed by dihydrolipoyl dehydrogenase: CM9_01615.
